Pathway: Aminobenzoate degradation - Xanthomonas citri pv. citri NT17
KEGG pathway xcn00627
Organism: Xanthomonas citri pv. citri NT17 (Prokaryotes > Bacteria > other Gammaproteobacteria > Xanthomonas)
Derived from the reference map by orthology, which does not show that the pathway is active here.
Class: Metabolism > Xenobiotics biodegradation and metabolism

Reactions:
Benzoyl phosphate => Benzoate. Benzoyl phosphate + H2O <=> Benzoate + Orthophosphate (R01421, EC 3.6.1.7). Catalysed by acylphosphatase: J169_01061.
Vanillate => 3,4-Dihydroxybenzoate. Vanillate + Oxygen + NADH + H+ <=> 3,4-Dihydroxybenzoate + NAD+ + H2O + Formaldehyde (R05274, EC 1.14.13.82). Catalysed by vanillate monooxygenase: J169_00481; vanillate monooxygenase ferredoxin subunit: J169_00480.
4-Hydroxybenzaldehyde => 4-Hydroxybenzoate. 4-Hydroxybenzaldehyde + NAD+ + H2O <=> 4-Hydroxybenzoate + NADH + H+ (R01293, EC 1.2.1.28). Catalysed by benzaldehyde dehydrogenase (NAD): J169_00471.
Benzaldehyde => Benzoate. Benzaldehyde + NAD+ + H2O <=> Benzoate + NADH + H+ (R01419, EC 1.2.1.28). Catalysed by benzaldehyde dehydrogenase (NAD): J169_00471.
Benzamide => Benzoate. Benzamide + H2O <=> Benzoate + Ammonia (R05590, EC 3.5.1.4). Catalysed by amidase: J169_01125.
